A KEGG organism pathway
Organism: Caulobacter flavus (Prokaryotes > Bacteria > Alphaproteobacteria > Caulobacter)
Genes are placed on KEGG's reference pathway by orthology. The organism may not use every step.

Reaction sequence 1:
1) Acetyl-CoA + Oxaloacetate <=> Citrate. Citrate + CoA <=> Acetyl-CoA + H2O + Oxaloacetate (R00351, EC 2.3.3.1). Catalysed by citrate synthase: C1707_06665, C1707_06670, gltA (C1707_18665).
2) Citrate => Isocitrate. Citrate <=> cis-Aconitate + H2O (R01325, EC 4.2.1.3). Catalysed by aconitate hydratase A / 2-methylisocitrate dehydratase: acnA (C1707_05385). Then: Isocitrate <=> cis-Aconitate + H2O (R01900, EC 4.2.1.3). Catalysed by aconitate hydratase A / 2-methylisocitrate dehydratase: acnA. Alternatively: Citrate <=> Isocitrate (R01324, EC 4.2.1.3). Catalysed by aconitate hydratase A / 2-methylisocitrate dehydratase: acnA.
3) Isocitrate => 2-Oxoglutarate. Isocitrate + NADP+ <=> Oxalosuccinate + NADPH + H+ (R01899, EC 1.1.1.42). Catalysed by isocitrate dehydrogenase: C1707_11470. Then: Oxalosuccinate <=> 2-Oxoglutarate + CO2 (R00268, EC 1.1.1.42). Catalysed by isocitrate dehydrogenase: C1707_11470. Alternatively: Isocitrate + NADP+ <=> 2-Oxoglutarate + CO2 + NADPH + H+ (R00267, EC 1.1.1.42). Catalysed by isocitrate dehydrogenase: C1707_11470.
4) 2-Oxoglutarate + Enzyme N6-(lipoyl)lysine => [Dihydrolipoyllysine-residue succinyltransferase] S-succinyldihydrolipoyllysine. 2-Oxoglutarate + Thiamin diphosphate <=> 3-Carboxy-1-hydroxypropyl-ThPP + CO2 (R00621, EC 1.2.4.2). Catalysed by 2-oxoglutarate dehydrogenase E1 component: sucA (C1707_04110). Then: 3-Carboxy-1-hydroxypropyl-ThPP + Enzyme N6-(lipoyl)lysine <=> [Dihydrolipoyllysine-residue succinyltransferase] S-succinyldihydrolipoyllysine + Thiamin diphosphate (R03316, EC 1.2.4.2). Catalysed by 2-oxoglutarate dehydrogenase E1 component: sucA. Alternatively: 2-Oxoglutarate + Enzyme N6-(lipoyl)lysine <=> [Dihydrolipoyllysine-residue succinyltransferase] S-succinyldihydrolipoyllysine + CO2 (R01700, EC 1.2.4.2). Catalysed by 2-oxoglutarate dehydrogenase E1 component: sucA.
5) [Dihydrolipoyllysine-residue succinyltransferase] S-succinyldihydrolipoyllysine => Succinyl-CoA + Enzyme N6-(dihydrolipoyl)lysine. Succinyl-CoA + Enzyme N6-(dihydrolipoyl)lysine <=> CoA + [Dihydrolipoyllysine-residue succinyltransferase] S-succinyldihydrolipoyllysine (R02570, EC 2.3.1.61). Catalysed by 2-oxoglutarate dehydrogenase E2 component (dihydrolipoamide succinyltransferase): C1707_04115.
6) Enzyme N6-(dihydrolipoyl)lysine => Enzyme N6-(lipoyl)lysine. Enzyme N6-(dihydrolipoyl)lysine + NAD+ <=> Enzyme N6-(lipoyl)lysine + NADH + H+ (R07618, EC 1.8.1.4). Catalysed by dihydrolipoyl dehydrogenase: C1707_07525, lpdA (C1707_18520).
7) Succinyl-CoA <=> Succinate. ATP + Succinate + CoA <=> ADP + Orthophosphate + Succinyl-CoA (R00405, EC 6.2.1.5). Catalysed by succinyl-CoA synthetase alpha subunit: C1707_04105; succinyl-CoA synthetase beta subunit: C1707_04100.
8) Succinate <=> Fumarate. Quinone + Succinate <=> Hydroquinone + Fumarate (R02164, EC 1.3.5.1). Catalysed by succinate dehydrogenase flavoprotein subunit: C1707_07970; succinate dehydrogenase iron-sulfur subunit: C1707_07975; succinate dehydrogenase cytochrome b subunit: sdhC (C1707_07960); succinate dehydrogenase membrane anchor subunit: sdhD (C1707_07965).
9) Fumarate <=> (S)-Malate. (S)-Malate <=> Fumarate + H2O (R01082, EC 4.2.1.2). Catalysed by fumarate hydratase, class II: fumC (C1707_13980).
10) (S)-Malate <=> Oxaloacetate. (S)-Malate + NAD+ <=> Oxaloacetate + NADH + H+ (R00342, EC 1.1.1.37). Catalysed by malate dehydrogenase: mdh (C1707_05915).

Reaction sequence 2:
1) Glycerone phosphate <=> D-Glyceraldehyde 3-phosphate. D-Glyceraldehyde 3-phosphate <=> Glycerone phosphate (R01015, EC 5.3.1.1). Catalysed by triosephosphate isomerase (TIM): C1707_18590.
2) D-Glyceraldehyde 3-phosphate <=> 3-Phospho-D-glyceroyl phosphate. D-Glyceraldehyde 3-phosphate + Orthophosphate + NAD+ <=> 3-Phospho-D-glyceroyl phosphate + NADH + H+ (R01061, EC 1.2.1.12). Catalysed by glyceraldehyde 3-phosphate dehydrogenase (phosphorylating): gap (C1707_25775).
3) 3-Phospho-D-glyceroyl phosphate <=> 3-Phospho-D-glycerate. ATP + 3-Phospho-D-glycerate <=> ADP + 3-Phospho-D-glyceroyl phosphate (R01512, EC 2.7.2.3). Catalysed by phosphoglycerate kinase: pgk (C1707_25785).
4) 3-Phospho-D-glycerate <=> 2-Phospho-D-glycerate. 2-Phospho-D-glycerate <=> 3-Phospho-D-glycerate (R01518, EC 5.4.2.11). Catalysed by 2,3-bisphosphoglycerate-dependent phosphoglycerate mutase: C1707_14745; 2,3-bisphosphoglycerate-dependent phosphoglycerate mutase: C1707_20930.
5) 2-Phospho-D-glycerate <=> Phosphoenolpyruvate. 2-Phospho-D-glycerate <=> Phosphoenolpyruvate + H2O (R00658, EC 4.2.1.11). Catalysed by enolase 1/2/3: C1707_18560.
6) Phosphoenolpyruvate => Pyruvate. ATP + Pyruvate <=> ADP + Phosphoenolpyruvate (R00200, EC 2.7.1.40). Catalysed by pyruvate kinase: pyk (C1707_24755).

Reaction sequence 3 (genes listed for only part of it):
1) Acetyl-CoA + Oxaloacetate <=> Citrate. Reaction R00351 (C1707_06665, C1707_06670, gltA), as in step 1 of reaction sequence 1.
2) Citrate => cis-Aconitate. Reaction R01325 (acnA), as in step 2 of reaction sequence 1.
3) cis-Aconitate => Isocitrate. Reaction R01900 (acnA), as in step 2 of reaction sequence 1.
4) Isocitrate => Glyoxylate. Isocitrate <=> Succinate + Glyoxylate (R00479, EC 4.1.3.1). Catalysed by isocitrate/methylisocitrate lyase: C1707_16490.
5) Acetyl-CoA + Glyoxylate => (S)-Malate. (S)-Malate + CoA <=> Acetyl-CoA + H2O + Glyoxylate (R00472, EC 2.3.3.9). Catalysed by malate synthase: C1707_16500. Alternatively: L-Malyl-CoA <=> Acetyl-CoA + Glyoxylate (R00473, EC 4.1.3.24). Catalysed by malyl-CoA/(S)-citramalyl-CoA lyase: C1707_10190. Then: L-Malyl-CoA + H2O <=> (S)-Malate + CoA (R10612). No gene is listed for this reaction.
6) (S)-Malate <=> Oxaloacetate. Reaction R00342 (mdh), as in step 10 of reaction sequence 1.

Reaction sequence 4:
1) D-Fructose 6-phosphate + D-Glyceraldehyde 3-phosphate <=> D-Erythrose 4-phosphate + D-Xylulose 5-phosphate (R01067, EC 2.2.1.1). Catalysed by transketolase: tkt (C1707_06520).
2) D-Erythrose 4-phosphate + D-Fructose 6-phosphate <=> Sedoheptulose 7-phosphate + D-Glyceraldehyde 3-phosphate. Sedoheptulose 7-phosphate + D-Glyceraldehyde 3-phosphate <=> D-Erythrose 4-phosphate + D-Fructose 6-phosphate (R08575, EC 2.2.1.2). Catalysed by transaldolase: fsa (C1707_06490).
3) Sedoheptulose 7-phosphate + D-Glyceraldehyde 3-phosphate <=> D-Ribose 5-phosphate + D-Xylulose 5-phosphate (R01641, EC 2.2.1.1). Catalysed by transketolase: tkt.
4) D-Xylulose 5-phosphate <=> D-Ribulose 5-phosphate. D-Ribulose 5-phosphate <=> D-Xylulose 5-phosphate (R01529, EC 5.1.3.1). Catalysed by ribulose-phosphate 3-epimerase: C1707_06265.
5) D-Ribulose 5-phosphate <=> D-Ribose 5-phosphate. D-Ribose 5-phosphate <=> D-Ribulose 5-phosphate (R01056, EC 5.3.1.6). Catalysed by ribose 5-phosphate isomerase A: C1707_20845.

Reaction sequence 5:
1) beta-D-Glucose 6-phosphate => D-Glucono-1,5-lactone 6-phosphate. beta-D-Glucose 6-phosphate + NADP+ <=> D-Glucono-1,5-lactone 6-phosphate + NADPH + H+ (R02736, EC 1.1.1.363, 1.1.1.49). Catalysed by glucose-6-phosphate 1-dehydrogenase: zwf (C1707_24795).
2) D-Glucono-1,5-lactone 6-phosphate => 6-Phospho-D-gluconate. D-Glucono-1,5-lactone 6-phosphate + H2O <=> 6-Phospho-D-gluconate (R02035, EC 3.1.1.31). Catalysed by 6-phosphogluconolactonase: pgl (C1707_24790); 6-phosphogluconolactonase: C1707_16460.
3) 6-Phospho-D-gluconate => 2-Dehydro-3-deoxy-6-phospho-D-gluconate. 6-Phospho-D-gluconate <=> 2-Dehydro-3-deoxy-6-phospho-D-gluconate + H2O (R02036, EC 4.2.1.12). Catalysed by phosphogluconate dehydratase: C1707_24785.
4) 2-Dehydro-3-deoxy-6-phospho-D-gluconate <=> D-Glyceraldehyde 3-phosphate + Pyruvate (R05605, EC 4.1.2.14). Catalysed by 2-dehydro-3-deoxyphosphogluconate aldolase / (4S)-4-hydroxy-2-oxoglutarate aldolase: C1707_12875.

Reaction sequence 6:
1) Glycine + Lipoylprotein <=> [Protein]-S8-aminomethyldihydrolipoyllysine + CO2 (R03425, EC 1.4.4.2). Catalysed by glycine cleavage system P protein (glycine dehydrogenase) subunit 1: C1707_09075; glycine cleavage system P protein (glycine dehydrogenase) subunit 2: C1707_09070.
2) [Protein]-S8-aminomethyldihydrolipoyllysine + Tetrahydrofolate <=> Dihydrolipoylprotein + 5,10-Methylenetetrahydrofolate + Ammonia (R04125, EC 2.1.2.10). Catalysed by glycine cleavage system T protein (aminomethyltransferase): C1707_09090.
3) Dihydrolipoylprotein => Lipoylprotein. Dihydrolipoylprotein + NAD+ <=> Lipoylprotein + NADH + H+ (R03815, EC 1.8.1.4). Catalysed by dihydrolipoyl dehydrogenase: C1707_07525, lpdA.
4) From the substrate of step 2: Glycine + Tetrahydrofolate => Ammonia + 5,10-Methylenetetrahydrofolate. Glycine + Tetrahydrofolate + NAD+ <=> 5,10-Methylenetetrahydrofolate + Ammonia + CO2 + NADH + H+ (R01221, EC 1.4.1.27). Catalysed by glycine cleavage system P protein (glycine dehydrogenase) subunit 1: C1707_09075; glycine cleavage system P protein (glycine dehydrogenase) subunit 2: C1707_09070; dihydrolipoyl dehydrogenase: C1707_07525, lpdA; glycine cleavage system T protein (aminomethyltransferase): C1707_09090; glycine cleavage system H protein: gcvH (C1707_09085).

Reaction sequence 7:
1) 3-Phospho-D-glycerate => 3-Phosphonooxypyruvate. 3-Phospho-D-glycerate + NAD+ <=> 3-Phosphonooxypyruvate + NADH + H+ (R01513, EC 1.1.1.95). Catalysed by D-3-phosphoglycerate dehydrogenase / 2-oxoglutarate reductase: C1707_00465.
2) 3-Phosphonooxypyruvate => O-Phospho-L-serine. O-Phospho-L-serine + 2-Oxoglutarate <=> 3-Phosphonooxypyruvate + L-Glutamate (R04173, EC 2.6.1.52). Catalysed by phosphoserine aminotransferase: C1707_00475.
3) O-Phospho-L-serine => L-Serine. O-Phospho-L-serine + H2O <=> L-Serine + Orthophosphate (R00582, EC 3.1.3.3). Catalysed by phosphoserine phosphatase: serB (C1707_14055).

Reaction sequence 8:
1) Propanoyl-CoA => (S)-Methylmalonyl-CoA. ATP + Propanoyl-CoA + HCO3- <=> ADP + Orthophosphate + (S)-Methylmalonyl-CoA (R01859, EC 6.4.1.3). Catalysed by propionyl-CoA carboxylase alpha subunit: C1707_13495, C1707_25005; propionyl-CoA carboxylase beta subunit: C1707_13500, C1707_13835.
2) (S)-Methylmalonyl-CoA => (R)-Methylmalonyl-CoA. (R)-Methylmalonyl-CoA <=> (S)-Methylmalonyl-CoA (R02765, EC 5.1.99.1). Catalysed by methylmalonyl-CoA/ethylmalonyl-CoA epimerase: mce (C1707_17015).
3) (R)-Methylmalonyl-CoA <=> Succinyl-CoA (R00833, EC 5.4.99.2). Catalysed by methylmalonyl-CoA mutase: C1707_11845, C1707_11850.

Reaction sequence 9:
1) L-Serine => O-Acetyl-L-serine. L-Serine + Acetyl-CoA <=> O-Acetyl-L-serine + CoA (R00586, EC 2.3.1.30). Catalysed by serine O-acetyltransferase: cysE (C1707_01735).
2) O-Acetyl-L-serine + Hydrogen sulfide => L-Cysteine. O-Acetyl-L-serine + Hydrogen sulfide <=> L-Cysteine + Acetate (R00897, EC 2.5.1.47). Catalysed by cysteine synthase: cysK (C1707_04425), C1707_16800.

Reaction sequence 10:
1) (S)-Malate <=> Pyruvate + CO2. (S)-Malate + NADP+ <=> Pyruvate + CO2 + NADPH + H+ (R00216, EC 1.1.1.40). Catalysed by malate dehydrogenase (oxaloacetate-decarboxylating)(NADP+): C1707_07435.
2) Pyruvate => Phosphoenolpyruvate. ATP + Pyruvate + Orthophosphate <=> AMP + Phosphoenolpyruvate + Diphosphate (R00206, EC 2.7.9.1). Catalysed by pyruvate, orthophosphate dikinase: C1707_20660.

Reaction sequence 11 (genes listed for only part of it):
1) Acetyl-CoA <=> Acetoacetyl-CoA. 2 Acetyl-CoA <=> CoA + Acetoacetyl-CoA (R00238, EC 2.3.1.16, 2.3.1.9). Catalysed by acetyl-CoA C-acetyltransferase: C1707_00260, C1707_03900, C1707_07245, C1707_07265, C1707_08615, C1707_11050, C1707_16850, C1707_18115, C1707_20070.
2) Acetoacetyl-CoA <=> (R)-3-Hydroxybutanoyl-CoA. (R)-3-Hydroxybutanoyl-CoA + NADP+ <=> Acetoacetyl-CoA + NADPH + H+ (R01977, EC 1.1.1.36). Catalysed by acetoacetyl-CoA reductase: C1707_07270.
3) (R)-3-Hydroxybutanoyl-CoA <=> Crotonoyl-CoA. (R)-3-Hydroxybutanoyl-CoA <=> Crotonoyl-CoA + H2O (R03027, EC 4.2.1.55). Catalysed by 3-hydroxybutyryl-CoA dehydratase: C1707_10700.
4) Crotonoyl-CoA => (2S)-Ethylmalonyl-CoA. (2S)-Ethylmalonyl-CoA + NADP+ <=> Crotonoyl-CoA + CO2 + NADPH + H+ (R09291, EC 1.3.1.85). Catalysed by crotonyl-CoA carboxylase/reductase: ccrA (C1707_03615).
5) (2S)-Ethylmalonyl-CoA <=> (2R)-Ethylmalonyl-CoA (R09979, EC 5.1.99.1). Catalysed by methylmalonyl-CoA/ethylmalonyl-CoA epimerase: mce.
6) (2R)-Ethylmalonyl-CoA <=> (2S)-Methylsuccinyl-CoA (R09292, EC 5.4.99.63). Catalysed by ethylmalonyl-CoA mutase: C1707_03485.
7) (2S)-Methylsuccinyl-CoA => 2-Methylfumaryl-CoA. (2S)-Methylsuccinyl-CoA + Electron-transferring flavoprotein <=> 2-Methylfumaryl-CoA + Reduced electron-transferring flavoprotein (R09293, EC 1.3.8.12). Catalysed by (2S)-methylsuccinyl-CoA dehydrogenase: C1707_03575.
8) 2-Methylfumaryl-CoA <=> L-erythro-3-Methylmalyl-CoA. L-erythro-3-Methylmalyl-CoA <=> 2-Methylfumaryl-CoA + H2O (R05076, EC 4.2.1.148). Catalysed by 2-methylfumaryl-CoA hydratase: C1707_05910.
9) L-erythro-3-Methylmalyl-CoA <=> Propanoyl-CoA + Glyoxylate. Propanoyl-CoA + Glyoxylate <=> L-erythro-3-Methylmalyl-CoA (R00934, EC 4.1.3.24). Catalysed by malyl-CoA/(S)-citramalyl-CoA lyase: C1707_10190.
10) Glyoxylate <=> L-Malyl-CoA. Reaction R00473 (C1707_10190), as in step 5 of reaction sequence 3.
11) L-Malyl-CoA => (S)-Malate. Reaction R10612. No gene is listed for this step.
12) From the product of step 9: Propanoyl-CoA => (S)-Methylmalonyl-CoA. Reaction R01859 (C1707_13495, C1707_25005, C1707_13500, C1707_13835), as in step 1 of reaction sequence 8.
13) (S)-Methylmalonyl-CoA => (R)-Methylmalonyl-CoA. Reaction R02765 (mce), as in step 2 of reaction sequence 8.
14) (R)-Methylmalonyl-CoA => Succinyl-CoA. Reaction R00833 (C1707_11845, C1707_11850), as in step 3 of reaction sequence 8.

Reaction sequence 12 (genes listed for only part of it):
1) CO2 + D-Ribulose 1,5-bisphosphate => 3-Phospho-D-glycerate. Reaction R00024. No gene is listed for this step.
2) 3-Phospho-D-glycerate <=> 3-Phospho-D-glyceroyl phosphate. Reaction R01512 (pgk), as in step 3 of reaction sequence 2.
3) 3-Phospho-D-glyceroyl phosphate <=> D-Glyceraldehyde 3-phosphate. Reaction R01061 (gap), as in step 2 of reaction sequence 2.
4) D-Glyceraldehyde 3-phosphate <=> Glycerone phosphate. Reaction R01015 (C1707_18590), as in step 1 of reaction sequence 2.
5) D-Glyceraldehyde 3-phosphate + Glycerone phosphate <=> D-Fructose 1,6-bisphosphate. D-Fructose 1,6-bisphosphate <=> Glycerone phosphate + D-Glyceraldehyde 3-phosphate (R01068, EC 4.1.2.13). Catalysed by fructose-bisphosphate aldolase, class II: C1707_25790.
6) D-Fructose 1,6-bisphosphate => D-Fructose 6-phosphate. D-Fructose 1,6-bisphosphate + H2O <=> D-Fructose 6-phosphate + Orthophosphate (R00762, EC 3.1.3.11). Catalysed by fructose-1,6-bisphosphatase I: C1707_22220; fructose-1,6-bisphosphatase II / sedoheptulose-1,7-bisphosphatase: glpX (C1707_22225).
7) D-Fructose 6-phosphate + D-Glyceraldehyde 3-phosphate <=> D-Erythrose 4-phosphate + D-Xylulose 5-phosphate. Reaction R01067 (tkt), as in step 1 of reaction sequence 4.
8) D-Erythrose 4-phosphate + Glycerone phosphate => Sedoheptulose 1,7-bisphosphate. Sedoheptulose 1,7-bisphosphate <=> Glycerone phosphate + D-Erythrose 4-phosphate (R01829, EC 4.1.2.13). Catalysed by fructose-bisphosphate aldolase, class II: C1707_25790.
9) From the product of step 7: D-Erythrose 4-phosphate + D-Fructose 6-phosphate <=> Sedoheptulose 7-phosphate + D-Glyceraldehyde 3-phosphate. Reaction R08575 (fsa), as in step 2 of reaction sequence 4.
10) From the product of step 8: Sedoheptulose 1,7-bisphosphate => Sedoheptulose 7-phosphate. Sedoheptulose 1,7-bisphosphate + H2O <=> Sedoheptulose 7-phosphate + Orthophosphate (R01845, EC 3.1.3.11, 3.1.3.37). Catalysed by fructose-1,6-bisphosphatase II / sedoheptulose-1,7-bisphosphatase: glpX.
11) Sedoheptulose 7-phosphate + D-Glyceraldehyde 3-phosphate <=> D-Ribose 5-phosphate + D-Xylulose 5-phosphate. Reaction R01641 (tkt), as in step 3 of reaction sequence 4.
12) D-Ribose 5-phosphate <=> D-Ribulose 5-phosphate. Reaction R01056 (C1707_20845), as in step 5 of reaction sequence 4.
13) From the product of step 11: D-Xylulose 5-phosphate <=> D-Ribulose 5-phosphate. Reaction R01529 (C1707_06265), as in step 4 of reaction sequence 4.
14) D-Ribulose 5-phosphate => D-Ribulose 1,5-bisphosphate. Reaction R01523. No gene is listed for this step.

Reaction sequence 13 (genes listed for only part of it):
1) Acetyl-CoA => Malonyl-CoA. ATP + Acetyl-CoA + HCO3- <=> ADP + Orthophosphate + Malonyl-CoA (R00742, EC 6.4.1.2). Catalysed by acetyl-CoA carboxylase, biotin carboxylase subunit: accC (C1707_17655); acetyl-CoA carboxylase carboxyl transferase subunit alpha: C1707_10240; acetyl-CoA carboxylase carboxyl transferase subunit beta: C1707_07395; acetyl-CoA carboxylase biotin carboxyl carrier protein: C1707_17660.
2) Malonyl-CoA => 3-Oxopropanoate. Reaction R00740. No gene is listed for this step.
3) 3-Oxopropanoate => 3-Hydroxypropanoate. Reaction R09289. No gene is listed for this step.
4) 3-Hydroxypropanoate => 3-Hydroxypropionyl-CoA. Reaction R09286. No gene is listed for this step.
5) 3-Hydroxypropionyl-CoA => Propenoyl-CoA. 3-Hydroxypropionyl-CoA <=> Propenoyl-CoA + H2O (R03045, EC 4.2.1.17). Catalysed by 3-hydroxyacyl-CoA dehydrogenase / enoyl-CoA hydratase / 3-hydroxybutyryl-CoA epimerase: C1707_08620.
6) Propenoyl-CoA => Propanoyl-CoA. Reaction R00919. No gene is listed for this step.
7) Propanoyl-CoA => (S)-Methylmalonyl-CoA. Reaction R01859 (C1707_13495, C1707_25005, C1707_13500, C1707_13835), as in step 1 of reaction sequence 8.
8) (S)-Methylmalonyl-CoA => (R)-Methylmalonyl-CoA. Reaction R02765 (mce), as in step 2 of reaction sequence 8.
9) (R)-Methylmalonyl-CoA => Succinyl-CoA. Reaction R00833 (C1707_11845, C1707_11850), as in step 3 of reaction sequence 8.
10) Succinyl-CoA <=> Succinate. Reaction R00406. No gene is listed for this step.
11) Succinate <=> Fumarate. Reaction R02164 (C1707_07970, C1707_07975, sdhC, sdhD), as in step 8 of reaction sequence 1.
12) Fumarate <=> (S)-Malate. Reaction R01082 (fumC), as in step 9 of reaction sequence 1.
13) (S)-Malate <=> L-Malyl-CoA. Reaction R00406. No gene is listed for this step.
14) L-Malyl-CoA <=> Acetyl-CoA + Glyoxylate. Reaction R00473 (C1707_10190), as in step 5 of reaction sequence 3.
15) From the product of step 6: Propanoyl-CoA <=> L-erythro-3-Methylmalyl-CoA. Reaction R00934 (C1707_10190), as in step 9 of reaction sequence 11.
16) L-erythro-3-Methylmalyl-CoA <=> 2-Methylfumaryl-CoA. Reaction R05076 (C1707_05910), as in step 8 of reaction sequence 11.
17) 2-Methylfumaryl-CoA => 3-Methylfumaryl-CoA. Reaction R09283. No gene is listed for this step.
18) 3-Methylfumaryl-CoA => (3S)-Citramalyl-CoA. Reaction R09282. No gene is listed for this step.
19) (3S)-Citramalyl-CoA <=> Acetyl-CoA + Pyruvate (R00237, EC 4.1.3.25). Catalysed by malyl-CoA/(S)-citramalyl-CoA lyase: C1707_10190.

Reaction sequence 14 (genes listed for only part of it):
1) beta-D-Glucose 6-phosphate => D-Glucono-1,5-lactone 6-phosphate. Reaction R02736 (zwf), as in step 1 of reaction sequence 5. Alternatively: beta-D-Glucose 6-phosphate + NAD+ <=> D-Glucono-1,5-lactone 6-phosphate + NADH + H+ (R10907, EC 1.1.1.363). Catalysed by glucose-6-phosphate 1-dehydrogenase: zwf.
2) D-Glucono-1,5-lactone 6-phosphate => 6-Phospho-D-gluconate. Reaction R02035 (pgl, C1707_16460), as in step 2 of reaction sequence 5.
3) 6-Phospho-D-gluconate => D-Ribulose 5-phosphate. Reaction R01528 or R10221. No gene is listed for this step.
4) D-Ribulose 5-phosphate <=> D-Xylulose 5-phosphate. Reaction R01529 (C1707_06265), as in step 4 of reaction sequence 4.
5) From the product of step 3: D-Ribulose 5-phosphate <=> D-Ribose 5-phosphate. Reaction R01056 (C1707_20845), as in step 5 of reaction sequence 4.
6) D-Ribose 5-phosphate + D-Xylulose 5-phosphate <=> Sedoheptulose 7-phosphate + D-Glyceraldehyde 3-phosphate. Reaction R01641 (tkt), as in step 3 of reaction sequence 4.
7) Sedoheptulose 7-phosphate + D-Glyceraldehyde 3-phosphate <=> D-Erythrose 4-phosphate + D-Fructose 6-phosphate. Reaction R08575 (fsa), as in step 2 of reaction sequence 4.
8) D-Erythrose 4-phosphate + D-Xylulose 5-phosphate <=> D-Fructose 6-phosphate + D-Glyceraldehyde 3-phosphate. Reaction R01067 (tkt), as in step 1 of reaction sequence 4.
9) D-Fructose 6-phosphate <=> alpha-D-Glucose 6-phosphate. alpha-D-Glucose 6-phosphate <=> D-Fructose 6-phosphate (R13199, EC 5.3.1.9). Catalysed by glucose-6-phosphate isomerase: C1707_06780.
10) alpha-D-Glucose 6-phosphate <=> beta-D-Glucose 6-phosphate (R02739, EC 5.3.1.9). Catalysed by glucose-6-phosphate isomerase: C1707_06780.

Reaction sequence 15 (genes listed for only part of it):
1) Glycine => L-Serine. 5,10-Methylenetetrahydrofolate + Glycine + H2O <=> Tetrahydrofolate + L-Serine (R00945, EC 2.1.2.1). Catalysed by glycine hydroxymethyltransferase: glyA (C1707_22385).
2) L-Serine => Hydroxypyruvate. Reaction R00588. No gene is listed for this step.
3) Hydroxypyruvate => D-Glycerate. Reaction R01388. No gene is listed for this step.
4) D-Glycerate => 2-Phospho-D-glycerate. Reaction R08572. No gene is listed for this step.
5) 2-Phospho-D-glycerate <=> Phosphoenolpyruvate. Reaction R00658 (C1707_18560), as in step 5 of reaction sequence 2.
6) Phosphoenolpyruvate => Oxaloacetate. Orthophosphate + Oxaloacetate <=> H2O + Phosphoenolpyruvate + CO2 (R00345, EC 4.1.1.31). Catalysed by phosphoenolpyruvate carboxylase: C1707_12870.
7) Oxaloacetate <=> (S)-Malate. Reaction R00342 (mdh), as in step 10 of reaction sequence 1.
8) (S)-Malate => L-Malyl-CoA. Reaction R01256. No gene is listed for this step.
9) L-Malyl-CoA <=> Glyoxylate. Reaction R00473 (C1707_10190), as in step 5 of reaction sequence 3.
10) Glyoxylate => Glycine. Reaction R00588. No gene is listed for this step.

Further reactions:
* Crotonoyl-CoA <=> (S)-3-Hydroxybutanoyl-CoA. (S)-3-Hydroxybutanoyl-CoA <=> Crotonoyl-CoA + H2O (R03026, EC 4.2.1.150, 4.2.1.17). Catalysed by short-chain-enoyl-CoA hydratase: C1707_03620; 3-hydroxyacyl-CoA dehydrogenase / enoyl-CoA hydratase / 3-hydroxybutyryl-CoA epimerase: C1707_08620.
* (S)-3-Hydroxybutanoyl-CoA <=> Acetoacetyl-CoA. (S)-3-Hydroxybutanoyl-CoA + NAD+ <=> Acetoacetyl-CoA + NADH + H+ (R01975, EC 1.1.1.35). Catalysed by 3-hydroxyacyl-CoA dehydrogenase / enoyl-CoA hydratase / 3-hydroxybutyryl-CoA epimerase: C1707_08620; 3-hydroxyacyl-CoA dehydrogenase: C1707_11095.
* alpha-D-Glucose => alpha-D-Glucose 6-phosphate. ATP + alpha-D-Glucose <=> ADP + alpha-D-Glucose 6-phosphate (R01786, EC 2.7.1.2). Catalysed by glucokinase: glk (C1707_24780).
* Hydrogen peroxide => Oxygen. 2 Hydrogen peroxide <=> Oxygen + 2 H2O (R00009, EC 1.11.1.6). Catalysed by catalase: C1707_04140, C1707_16310, C1707_20980, C1707_25155.
* D-Glycerate => 3-Phospho-D-glycerate. ATP + D-Glycerate <=> ADP + 3-Phospho-D-glycerate (R01514, EC 2.7.1.31). Catalysed by D-glycerate 3-kinase: C1707_23500.
* Acetate => Acetyl-CoA. ATP + Acetate + CoA <=> AMP + Diphosphate + Acetyl-CoA (R00235, EC 6.2.1.1). Catalysed by acetyl-CoA synthetase: acs (C1707_08555).
* 10-Formyltetrahydrofolate => 5,10-Methenyltetrahydrofolate. 5,10-Methenyltetrahydrofolate + H2O <=> 10-Formyltetrahydrofolate + H+ (R01655, EC 3.5.4.9). Catalysed by methylenetetrahydrofolate dehydrogenase (NADP+) / methenyltetrahydrofolate cyclohydrolase: C1707_14425.
* 5,10-Methenyltetrahydrofolate => 5,10-Methylenetetrahydrofolate. 5,10-Methylenetetrahydrofolate + NADP+ <=> 5,10-Methenyltetrahydrofolate + NADPH (R01220, EC 1.5.1.5). Catalysed by methylenetetrahydrofolate dehydrogenase (NADP+) / methenyltetrahydrofolate cyclohydrolase: C1707_14425.
* 5,10-Methylenetetrahydrofolate => 5-Methyltetrahydrofolate. 5-Methyltetrahydrofolate + NAD+ <=> 5,10-Methylenetetrahydrofolate + NADH + H+ (R07168, EC 1.5.1.54). Catalysed by methylenetetrahydrofolate reductase (NADH): metF (C1707_23960).
* 3-Oxopropanoate => Acetyl-CoA. 3-Oxopropanoate + CoA + NAD+ <=> Acetyl-CoA + CO2 + NADH + H+ (R00705, EC 1.2.1.18, 1.2.1.27). Catalysed by malonate-semialdehyde dehydrogenase (acetylating) / methylmalonate-semialdehyde dehydrogenase: mmsA (C1707_18365).
* 3-Oxopropanoate => Acetyl-CoA. 3-Oxopropanoate + CoA + NADP+ <=> Acetyl-CoA + CO2 + NADPH + H+ (R00706, EC 1.2.1.18). Catalysed by malonate-semialdehyde dehydrogenase (acetylating) / methylmalonate-semialdehyde dehydrogenase: mmsA.
* 2-Dehydro-3-deoxy-D-gluconate => 2-Dehydro-3-deoxy-6-phospho-D-gluconate. ATP + 2-Dehydro-3-deoxy-D-gluconate <=> ADP + 2-Dehydro-3-deoxy-6-phospho-D-gluconate (R01541, EC 2.7.1.45). Catalysed by 2-dehydro-3-deoxygluconokinase: C1707_12880.
* D-Ribose 5-phosphate <=> 5-Phospho-alpha-D-ribose 1-diphosphate. ATP + D-Ribose 5-phosphate <=> AMP + 5-Phospho-alpha-D-ribose 1-diphosphate (R01049, EC 2.7.6.1). Catalysed by ribose-phosphate pyrophosphokinase: C1707_08860.
* (Z)-But-2-ene-1,2,3-tricarboxylate <=> (2S,3R)-3-Hydroxybutane-1,2,3-tricarboxylate. (2S,3R)-3-Hydroxybutane-1,2,3-tricarboxylate <=> (Z)-But-2-ene-1,2,3-tricarboxylate + H2O (R04425, EC 4.2.1.99). Catalysed by aconitate hydratase A / 2-methylisocitrate dehydratase: acnA.
* Pyruvate => Acetyl-CoA. Pyruvate + CoA + NAD+ <=> Acetyl-CoA + CO2 + NADH + H+ (R00209, EC 1.2.1.104). Catalysed by pyruvate dehydrogenase E1 component subunit alpha: pdhA (C1707_18540); pyruvate dehydrogenase E1 component subunit beta: C1707_18535; pyruvate dehydrogenase E1 component: C1707_14260; dihydrolipoyl dehydrogenase: C1707_07525, lpdA; pyruvate dehydrogenase E2 component (dihydrolipoyllysine-residue acetyltransferase): C1707_18530.
* (S)-3-Hydroxybutanoyl-CoA <=> Acetoacetyl-CoA. (S)-3-Hydroxybutanoyl-CoA + NADP+ <=> Acetoacetyl-CoA + NADPH + H+ (R01976, EC 1.1.1.157). Catalysed by 3-hydroxybutyryl-CoA dehydrogenase: C1707_10740.
* 2-Oxoglutarate => Succinyl-CoA. 2-Oxoglutarate + CoA + NAD+ <=> Succinyl-CoA + CO2 + NADH + H+ (R08549, EC 1.2.1.105). Catalysed by 2-oxoglutarate dehydrogenase E1 component: sucA; dihydrolipoyl dehydrogenase: C1707_07525, lpdA; 2-oxoglutarate dehydrogenase E2 component (dihydrolipoamide succinyltransferase): C1707_04115.
* alpha-D-Glucose 6-phosphate <=> beta-D-Fructose 6-phosphate (R02740, EC 5.3.1.9). Catalysed by glucose-6-phosphate isomerase: C1707_06780.
* L-Serine => Ammonia + Pyruvate. L-Serine <=> Pyruvate + Ammonia (R00220, EC 4.3.1.17, 4.3.1.19). Catalysed by L-serine dehydratase: C1707_02755; threonine dehydratase: C1707_02765, C1707_06580.
* Formaldehyde => Formate. S-Formylglutathione + H2O <=> Formate + Glutathione (R00527, EC 3.1.2.12). Catalysed by S-formylglutathione hydrolase: fghA (C1707_11510).
* Formaldehyde => Formate. S-(Hydroxymethyl)glutathione + NAD+ <=> S-Formylglutathione + NADH + H+ (R06983, EC 1.1.1.284). Catalysed by S-(hydroxymethyl)glutathione dehydrogenase / alcohol dehydrogenase: C1707_00785, C1707_11505.
* D-Glucono-1,5-lactone => D-Gluconic acid. D-Glucono-1,5-lactone + H2O <=> D-Gluconic acid (R01519, EC 3.1.1.17). Catalysed by gluconolactonase: C1707_14450, C1707_23890.

This pathway is Carbon metabolism - Caulobacter flavus.
KEGG pathway cfh01200
Class: Pathway map

Carbon metabolism is the most basic aspect of life. This map presents an overall view of central carbon metabolism, where the number of carbons is shown for each compound denoted by a circle, excluding a cofactor (CoA, CoM, THF, or THMPT) that is replaced by an asterisk. The map contains carbon utilization pathways of glycolysis (map00010), pentose phosphate pathway (map00030), and citrate cycle (map00020), and six known carbon fixation pathways (map00710 and map00720) as well as some pathways of methane metabolism (map00680). The six carbon fixation pathways are: (1) reductive pentose phosphate cycle (Calvin cycle) in plants and cyanobacteria that perform oxygenic photosynthesis, (2) reductive citrate cycle in photosynthetic green sulfur bacteria and some chemolithoautotrophs, (3) 3-hydroxypropionate bi-cycle in photosynthetic green nonsulfur bacteria, two variants of 4-hydroxybutyrate pathways in Crenarchaeota called (4) hydroxypropionate-hydroxybutyrate cycle and (5) dicarboxylate-hydroxybutyrate cycle, and (6) reductive acetyl-CoA pathway in methanogenic bacteria.

Modules complete in this genome:
* Serine biosynthesis, glycerate-3P => serine (M00020)
* Cysteine biosynthesis, serine => cysteine (M00021)
* Citrate cycle, first carbon oxidation, oxaloacetate => 2-oxoglutarate (M00010)
* Citrate cycle, second carbon oxidation, 2-oxoglutarate => oxaloacetate (M00011)
* Glyoxylate cycle (M00012)
* Glycolysis, core module involving three-carbon compounds (M00002)
* PRPP biosynthesis, ribose-5P => PRPP (M00005)
* Pentose phosphate pathway, non-oxidative phase, fructose-6P => ribose-5P (M00007)
* Entner-Doudoroff pathway, glucose-6P => glyceraldehyde-3P + pyruvate (M00008)
* Citrate cycle (TCA cycle, Krebs cycle) (M00009)
* Propanoyl-CoA metabolism, propanoyl-CoA => succinyl-CoA (M00741)
* Glycine cleavage system (M00621)
* CAM (Crassulacean acid metabolism), dark (M00168)
* Pyruvate oxidation, pyruvate => acetyl-CoA (M00307)
* CAM (Crassulacean acid metabolism), light (M00169)
